Transport, periplasmatic in Serratia sp FGI94 (part 2 of 2)
Subsystem of AGORA2 Serratia sp FGI94, a genome-scale metabolic model of Serratia sp FGI94, version 2.01. It holds 360 reactions.

180. Gly-Cys diffusion extracellular to periplasm (GLYCYStex)
   Gly-Cys [extracellular space] <=> Gly-Cys [periplasm]

181. Gly-Cys ABC transporter, periplasmatic (GLYCYSabcpp)
   ATP [cytosol] + Gly-Cys [periplasm] + H2O [cytosol] => ADP [cytosol] + Gly-Cys [cytosol] + H+ [cytosol] + phosphate [cytosol]

182. Glycerol diffusion extracellular to periplasm (GLYCtex)
   Glycerol [extracellular space] <=> Glycerol [periplasm]

183. Glycerol Transport via Channel, periplasmatic (GLYCtpp)
   Glycerol [cytosol] <=> Glycerol [periplasm]

184. Glycyl-L-glutamine diffusion extracellular to periplasm (GLYGLNtex)
   Glycyl-L-glutamine [extracellular space] <=> Glycyl-L-glutamine [periplasm]

185. Glycyl-L-glutamine transport via ABC system, periplasmatic (GLYGLNabcpp)
   ATP [cytosol] + Glycyl-L-glutamine [periplasm] + H2O [cytosol] => ADP [cytosol] + Glycyl-L-glutamine [cytosol] + H+ [cytosol] + phosphate [cytosol]

186. Glycyl-L-glutamate diffusion extracellular to periplasm (GLYGLUtex)
   Glycyl-L-glutamate [extracellular space] <=> Glycyl-L-glutamate [periplasm]

187. Glycyl-L-glutamate transport via ABC system, periplasmatic (GLYGLUabcpp)
   ATP [cytosol] + Glycyl-L-glutamate [periplasm] + H2O [cytosol] => ADP [cytosol] + Glycyl-L-glutamate [cytosol] + H+ [cytosol] + phosphate [cytosol]

188. Glycylleucine diffusion extracellular to periplasm (GLYLEUtex)
   Glycylleucine [extracellular space] <=> Glycylleucine [periplasm]

189. Transport of Glycylleucine by the Apical Pept1 Amino Acid Transporters, periplasmatic (GLYLEUPEPT1tcpp)
   Glycylleucine [periplasm] + H+ [periplasm] => Glycylleucine [cytosol] + H+ [cytosol]

190. Glycyl-L-methionine diffusion extracellular to periplasm (GLYMETtex)
   Glycyl-L-methionine [extracellular space] <=> Glycyl-L-methionine [periplasm]

191. Glycyl-L-methionine transport via ABC system, periplasmatic (GLYMETabcpp)
   ATP [cytosol] + Glycyl-L-methionine [periplasm] + H2O [cytosol] => ADP [cytosol] + Glycyl-L-methionine [cytosol] + H+ [cytosol] + phosphate [cytosol]

192. Glycylphenylalanine diffusion extracellular to periplasm (GLYPHEtex)
   Glycylphenylalanine [extracellular space] <=> Glycylphenylalanine [periplasm]

193. Glycyl-L-phenylalanine transport via ABC system, periplasmatic (GLYPHEabcpp)
   ATP [cytosol] + Glycylphenylalanine [periplasm] + H2O [cytosol] => ADP [cytosol] + Glycylphenylalanine [cytosol] + H+ [cytosol] + phosphate [cytosol]

194. Glycylproline diffusion extracellular to periplasm (GLYPROtex)
   Glycylproline [extracellular space] <=> Glycylproline [periplasm]

195. Glycyl-L-proline transport via ABC system, periplasmatic (GLYPROabcpp)
   ATP [cytosol] + Glycylproline [periplasm] + H2O [cytosol] => ADP [cytosol] + Glycylproline [cytosol] + H+ [cytosol] + phosphate [cytosol]

196. Glycyl-L-tyrosine diffusion extracellular to periplasm (GLYTYRtex)
   Glycyl-L-tyrosine [extracellular space] <=> Glycyl-L-tyrosine [periplasm]

197. Glycyl-L-tyrosine transport via ABC system, periplasmatic (GLYTYRabcpp)
   ATP [cytosol] + Glycyl-L-tyrosine [periplasm] + H2O [cytosol] => ADP [cytosol] + Glycyl-L-tyrosine [cytosol] + H+ [cytosol] + phosphate [cytosol]

198. Glycine diffusion extracellular to periplasm (GLYtex)
   Glycine [extracellular space] <=> Glycine [periplasm]

199. Glycine Reversible Transport via Proton Symport, periplasmatic (GLYt2rpp)
   Glycine [periplasm] + H+ [periplasm] <=> Glycine [cytosol] + H+ [cytosol]

200. Water diffusion extracellular to periplasm (H2Otex)
   H2O [extracellular space] <=> H2O [periplasm]

201. H2O Transport via Diffusion, periplasmatic (H2Otpp)
   H2O [periplasm] <=> H2O [cytosol]

202. Hexadecanoate (n-C16:0) diffusion extracellular to periplasm (HDCAtex)
   Hexadecanoate (n-C16:0) [extracellular space] <=> Hexadecanoate (n-C16:0) [periplasm]

203. Hexadecanoate transport via proton symport, periplasmatic (HDCAt2pp)
   H+ [periplasm] + Hexadecanoate (n-C16:0) [periplasm] => H+ [cytosol] + Hexadecanoate (n-C16:0) [cytosol]

204. hexanesulfonate diffusion extracellular to periplasm (HEXStex)
   hexanesulfonate [extracellular space] <=> hexanesulfonate [periplasm]

205. hexanesulfonate transport via ABC system, periplasmatic (HEXSabcpp)
   ATP [cytosol] + H2O [cytosol] + hexanesulfonate [periplasm] => ADP [cytosol] + H+ [cytosol] + hexanesulfonate [cytosol] + phosphate [cytosol]

206. Mercury (Hg+2) ABC transporter, periplasmatic (HG2abcpp)
   ATP [cytosol] + H2O [cytosol] + Hg2+ [cytosol] => ADP [cytosol] + H+ [cytosol] + Hg2+ [periplasm] + phosphate [cytosol]

207. Hg2+ diffusion extracellular to periplasm (HG2tex)
   Hg2+ [extracellular space] <=> Hg2+ [periplasm]

208. L-histidine diffusion extracellular to periplasm (HIS_Ltex)
   L-histidine [extracellular space] <=> L-histidine [periplasm]

209. L-histidine transport via ABC system, periplasmatic (HISabcpp), EC 3.6.3.21
   ATP [cytosol] + H2O [cytosol] + L-histidine [periplasm] => ADP [cytosol] + H+ [cytosol] + L-histidine [cytosol] + phosphate [cytosol]

210. Hypoxanthine diffusion extracellular to periplasm (HXANtex)
   Hypoxanthine [extracellular space] <=> Hypoxanthine [periplasm]

211. Hypoxanthine transport irreversible, periplasmatic (HYXNtipp)
   Hypoxanthine [periplasm] => Hypoxanthine [cytosol]

212. proton diffusion extracellular to periplasm (Htex)
   H+ [extracellular space] <=> H+ [periplasm]

213. L-isoleucine diffusion extracellular to periplasm (ILE_Ltex)
   L-isoleucine [extracellular space] <=> L-isoleucine [periplasm]

214. L-isoleucine transport via ABC system, periplasmatic (ILEabcpp)
   ATP [cytosol] + H2O [cytosol] + L-isoleucine [periplasm] => ADP [cytosol] + H+ [cytosol] + L-isoleucine [cytosol] + phosphate [cytosol]

215. L-isoleucine reversible transport via proton symport, periplasmatic (ILEt2rpp)
   H+ [periplasm] + L-isoleucine [periplasm] <=> H+ [cytosol] + L-isoleucine [cytosol]

216. myo-inositol diffusion extracellular to periplasm (INOSTtex)
   myo-inositol [extracellular space] <=> myo-inositol [periplasm]

217. Transport of Inositol via Proton Symport, periplasmatic (INSTt2rpp)
   H+ [periplasm] + myo-inositol [periplasm] <=> H+ [cytosol] + myo-inositol [cytosol]

218. Inosine diffusion extracellular to periplasm (INStex)
   Inosine [extracellular space] <=> Inosine [periplasm]

219. Inosine Transport in via Proton Symport, Reversible, periplasmatic (INSt2pp)
   H+ [periplasm] + Inosine [periplasm] <=> H+ [cytosol] + Inosine [cytosol]

220. Isethionic acid diffusion extracellular to periplasm (ISETACtex)
   Isethionic acid [extracellular space] <=> Isethionic acid [periplasm]

221. isethionate transport via ABC system, periplasmatic (ISETACabcpp)
   ATP [cytosol] + H2O [cytosol] + Isethionic acid [periplasm] => ADP [cytosol] + H+ [cytosol] + Isethionic acid [cytosol] + phosphate [cytosol]

222. D-lactate diffusion extracellular to periplasm (LAC_Dtex)
   D-lactate [extracellular space] <=> D-lactate [periplasm]

223. D-Lactate Transport via Proton Symport, periplasmatic (D_LACt2pp)
   H+ [periplasm] + D-lactate [periplasm] <=> H+ [cytosol] + D-lactate [cytosol]

224. L-lactate diffusion extracellular to periplasm (LAC_Ltex)
   L-lactate [extracellular space] <=> L-lactate [periplasm]

225. L-Lactate Reversible Transport via Proton Symport, periplasmatic (L_LACt2rpp)
   H+ [periplasm] + L-lactate [periplasm] <=> H+ [cytosol] + L-lactate [cytosol]

226. Lactose diffusion extracellular to periplasm (LCTStex)
   Lactose [extracellular space] <=> Lactose [periplasm]

227. Lactose transport via proton symport, periplasmatic (LCTStpp)
   H+ [periplasm] + Lactose [periplasm] <=> H+ [cytosol] + Lactose [cytosol]

228. L-cysteate(1-) diffusion extracellular to periplasm (LCYSTtex)
   L-cysteate(1-) [extracellular space] <=> L-cysteate(1-) [periplasm]

229. L-cysteate transport via ABC system, periplasmatic (LCYSTabcpp)
   L-cysteate(1-) [periplasm] + ATP [cytosol] + H2O [cytosol] => L-cysteate(1-) [cytosol] + ADP [cytosol] + H+ [cytosol] + phosphate [cytosol]

230. L-leucine diffusion extracellular to periplasm (LEU_Ltex)
   L-leucine [extracellular space] <=> L-leucine [periplasm]

231. L-leucine transport via ABC system, periplasmatic (LEUabcpp)
   ATP [cytosol] + H2O [cytosol] + L-leucine [periplasm] => ADP [cytosol] + H+ [cytosol] + L-leucine [cytosol] + phosphate [cytosol]

232. L-leucine reversible transport via proton symport, periplasmatic (LEUt2rpp)
   H+ [periplasm] + L-leucine [periplasm] <=> H+ [cytosol] + L-leucine [cytosol]

233. Maltohexaose diffusion extracellular to periplasm (MALTHXtex)
   Maltohexaose [extracellular space] <=> Maltohexaose [periplasm]

234. maltohexaose transport via ABC system, periplasmatic (MALTHXabcpp)
   ATP [cytosol] + H2O [cytosol] + Maltohexaose [periplasm] => ADP [cytosol] + H+ [cytosol] + Maltohexaose [cytosol] + phosphate [cytosol]

235. maltotriose diffusion extracellular to periplasm (MALTTRtex)
   maltotriose [extracellular space] <=> maltotriose [periplasm]

236. Maltotriose transport via ABC system, periplasmatic (MALTTRabcpp), EC 3.6.3
   ATP [cytosol] + H2O [cytosol] + maltotriose [periplasm] => ADP [cytosol] + H+ [cytosol] + maltotriose [cytosol] + phosphate [cytosol]

237. Maltose diffusion extracellular to periplasm (MALTtex)
   Maltose [extracellular space] <=> Maltose [periplasm]

238. maltose transport via ABC system, periplasmatic (MALTabcpp), EC 3.6.3.19
   ATP [cytosol] + H2O [cytosol] + Maltose [periplasm] => ADP [cytosol] + H+ [cytosol] + Maltose [cytosol] + phosphate [cytosol]

239. maltose transport via PEP:Pyr PTS, periplasmatic (MALTptspp)
   Maltose [periplasm] + Phosphoenolpyruvate [cytosol] => Maltose 6-phosphate [cytosol] + Pyruvate [cytosol]

240. (S)-malate(2-) diffusion extracellular to periplasm (MAL_Ltex)
   L-malate [extracellular space] <=> L-malate [periplasm]

241. na1[c]/malate symporter, periplasmatic (MALNAtpp)
   L-malate [periplasm] + Sodium [periplasm] <=> L-malate [cytosol] + Sodium [cytosol]

242. L-malate reversible transport via proton symport, periplasmatic (MALt2rpp)
   H+ [periplasm] + L-malate [periplasm] <=> H+ [cytosol] + L-malate [cytosol]

243. Malate transport via proton symport (2 H), periplasmatic (MALt2_2pp)
   2 H+ [periplasm] + L-malate [periplasm] => 2 H+ [cytosol] + L-malate [cytosol]

244. D-Mannose diffusion extracellular to periplasm (MANtex)
   D-Mannose [extracellular space] <=> D-Mannose [periplasm]

245. D-mannose transport via PEP:Pyr PTS, periplasmatic (MANptspp)
   D-Mannose [periplasm] + Phosphoenolpyruvate [cytosol] => D-Mannose 6-phosphate [cytosol] + Pyruvate [cytosol]

246. L-methionyl-L-alanine diffusion extracellular to periplasm (METALAtex)
   L-methionyl-L-alanine [extracellular space] <=> L-methionyl-L-alanine [periplasm]

247. L-methionyl-L-alanine transport via ABC system, periplasmatic (METALAabcpp)
   ATP [cytosol] + H2O [cytosol] + L-methionyl-L-alanine [periplasm] => ADP [cytosol] + H+ [cytosol] + L-methionyl-L-alanine [cytosol] + phosphate [cytosol]

248. L-methionine-R-sulfoxide diffusion extracellular to periplasm (METSOX_R_Ltex)
   L-methionine-R-sulfoxide [extracellular space] <=> L-methionine-R-sulfoxide [periplasm]

249. L-methionine R-oxide transport via ABC system, periplasmatic (METSOX2abcpp)
   ATP [cytosol] + H2O [cytosol] + L-methionine-R-sulfoxide [periplasm] => ADP [cytosol] + H+ [cytosol] + L-methionine-R-sulfoxide [cytosol] + phosphate [cytosol]

250. L-Methionine Sulfoxide diffusion extracellular to periplasm (METSOX_S_Ltex)
   L-Methionine Sulfoxide [extracellular space] <=> L-Methionine Sulfoxide [periplasm]

251. L-methionine S-oxide transport via ABC system, periplasmatic (METSOX1abcpp)
   ATP [cytosol] + H2O [cytosol] + L-Methionine Sulfoxide [periplasm] => ADP [cytosol] + H+ [cytosol] + L-Methionine Sulfoxide [cytosol] + phosphate [cytosol]

252. D-Methionine diffusion extracellular to periplasm (MET_Dtex)
   D-Methionine [extracellular space] <=> D-Methionine [periplasm]

253. D-methionine transport via ABC system, periplasmatic (METDabcpp)
   ATP [cytosol] + H2O [cytosol] + D-Methionine [periplasm] => ADP [cytosol] + H+ [cytosol] + D-Methionine [cytosol] + phosphate [cytosol]

254. L-methionine diffusion extracellular to periplasm (MET_Ltex)
   L-methionine [extracellular space] <=> L-methionine [periplasm]

255. L-methionine transport via ABC system, periplasmatic (METabcpp)
   ATP [cytosol] + H2O [cytosol] + L-methionine [periplasm] => ADP [cytosol] + H+ [cytosol] + L-methionine [cytosol] + phosphate [cytosol]

256. magnesium diffusion extracellular to periplasm (MG2tex)
   magnesium [extracellular space] <=> magnesium [periplasm]

257. magnesium transport via ABC system, periplasmatic (MG2abcpp)
   ATP [cytosol] + H2O [cytosol] + magnesium [periplasm] => ADP [cytosol] + H+ [cytosol] + magnesium [cytosol] + phosphate [cytosol]

258. magnesium transport in/out via permease (no H+), periplasmatic (MGt5pp)
   magnesium [cytosol] <=> magnesium [periplasm]

259. Mn2+ diffusion extracellular to periplasm (MN2tex)
   Mn2+ [extracellular space] <=> Mn2+ [periplasm]

260. manganese transport via ABC system, periplasmatic (MNabcpp)
   ATP [cytosol] + H2O [cytosol] + Mn2+ [periplasm] => ADP [cytosol] + H+ [cytosol] + Mn2+ [cytosol] + phosphate [cytosol]

261. manganese transport in via proton symport, periplasmatic (MNt2pp)
   H+ [periplasm] + Mn2+ [periplasm] => H+ [cytosol] + Mn2+ [cytosol]

262. D-Mannitol diffusion extracellular to periplasm (MNLtex)
   D-Mannitol [extracellular space] <=> D-Mannitol [periplasm]

263. mannitol transport via PEP:Pyr PTS, periplasmatic (MNLptspp)
   D-Mannitol [periplasm] + Phosphoenolpyruvate [cytosol] => D-Mannitol 1-phosphate [cytosol] + Pyruvate [cytosol]

264. 3-(n-Morpholino)Propanesulfonic Acid diffusion extracellular to periplasm (MOPStex)
   3-(n-Morpholino)Propanesulfonic Acid [extracellular space] <=> 3-(n-Morpholino)Propanesulfonic Acid [periplasm]

265. MOPS transport via ABC system, periplasmatic (MOPSabcpp)
   ATP [cytosol] + H2O [cytosol] + 3-(n-Morpholino)Propanesulfonic Acid [periplasm] => ADP [cytosol] + H+ [cytosol] + 3-(n-Morpholino)Propanesulfonic Acid [cytosol] + phosphate [cytosol]

266. methanesulfonate diffusion extracellular to periplasm (MSO3tex)
   methanesulfonate [extracellular space] <=> methanesulfonate [periplasm]

267. methanesulfonate transport via ABC system (periplasm), periplasmatic (MSO3abcpp)
   ATP [cytosol] + H2O [cytosol] + methanesulfonate [periplasm] => ADP [cytosol] + H+ [cytosol] + methanesulfonate [cytosol] + phosphate [cytosol]

268. Sodium diffusion extracellular to periplasm (NA1tex)
   Sodium [extracellular space] <=> Sodium [periplasm]

269. sodium transport out via proton antiport, periplasmatic (NAt3pp)
   H+ [periplasm] + Sodium [cytosol] => H+ [cytosol] + Sodium [periplasm]

270. Transport of Ammonium ion, periplasmatic (NH4tbpp)
   Ammonium [periplasm] <=> Ammonium [cytosol]

271. Ammonium diffusion extracellular to periplasm (NH4tex)
   Ammonium [extracellular space] <=> Ammonium [periplasm]

272. NMN diffusion extracellular to periplasm (NMNtex)
   NMN [extracellular space] <=> NMN [periplasm]

273. NMN permease, periplasmatic (NMNPpp)
   NMN [periplasm] => NMN [cytosol]

274. Nitrite diffusion extracellular to periplasm (NO2tex)
   Nitrite [extracellular space] <=> Nitrite [periplasm]

275. nitrite transport in via proton symport, reversible, periplasmatic (NO2t2rpp)
   H+ [periplasm] + Nitrite [periplasm] <=> H+ [cytosol] + Nitrite [cytosol]

276. Nitrate diffusion extracellular to periplasm (NO3tex)
   Nitrate [extracellular space] <=> Nitrate [periplasm]

277. nitrate transport via ABC system, periplasmatic (NO3abcpp), EC 3.6.3.26
   ATP [cytosol] + H2O [cytosol] + Nitrate [periplasm] => ADP [cytosol] + H+ [cytosol] + Nitrate [cytosol] + phosphate [cytosol]

278. nitrate transport in via proton symport, periplasmatic (NO3t2pp)
   H+ [periplasm] + Nitrate [periplasm] => H+ [cytosol] + Nitrate [cytosol]

279. O2 transport in via diffusion, periplasmatic (O2t5ipp)
   O2 [periplasm] => O2 [cytosol]

280. O2 diffusion extracellular to periplasm (O2tex)
   O2 [extracellular space] <=> O2 [periplasm]

281. octadecanoate (n-C18:0) diffusion extracellular to periplasm (OCDCAtex)
   octadecanoate (n-C18:0) [extracellular space] <=> octadecanoate (n-C18:0) [periplasm]

282. Octadecanoate transport via proton symport, periplasmatic (OCDCAt2pp)
   H+ [periplasm] + octadecanoate (n-C18:0) [periplasm] => H+ [cytosol] + octadecanoate (n-C18:0) [cytosol]

283. Oxalate secretion by diffusion, periplasmatic (OXAtepp)
   oxalate(2-) [cytosol] => oxalate(2-) [periplasm]

284. oxalate(2-) diffusion extracellular to periplasm (OXAtex)
   oxalate(2-) [extracellular space] <=> oxalate(2-) [periplasm]

285. Lead diffusion extracellular to periplasm (PBtex)
   Lead [extracellular space] <=> Lead [periplasm]

286. Lead (Pb+2) ABC transporter, periplasmatic (PBtpp)
   ATP [cytosol] + H2O [cytosol] + Lead [cytosol] => ADP [cytosol] + H+ [cytosol] + Lead [periplasm] + phosphate [cytosol]

287. Protoheme diffusion extracellular to periplasm (PHEMEtex)
   Protoheme [extracellular space] <=> Protoheme [periplasm]

288. Heme transport via ABC system, periplasmatic (HEMEtipp)
   ATP [cytosol] + H2O [cytosol] + Protoheme [periplasm] => ADP [cytosol] + H+ [cytosol] + Protoheme [cytosol] + phosphate [cytosol]

289. L-phenylalanine diffusion extracellular to periplasm (PHE_Ltex)
   L-phenylalanine [extracellular space] <=> L-phenylalanine [periplasm]

290. L-phenylalanine reversible transport via proton symport, periplasmatic (PHEt2rpp)
   H+ [periplasm] + L-phenylalanine [periplasm] <=> H+ [cytosol] + L-phenylalanine [cytosol]

291. phosphate transport via ABC system, periplasmatic (PIabcpp)
   ATP [cytosol] + H2O [cytosol] + phosphate [periplasm] => ADP [cytosol] + H+ [cytosol] + 2 phosphate [cytosol]

292. PIt6b irreversible, periplasmatic (PIt6bipp)
   H+ [periplasm] + phosphate [periplasm] => H+ [cytosol] + phosphate [cytosol]

293. PIt7ir, periplasmatic (PIt7irpp)
   3 Sodium [periplasm] + phosphate [periplasm] => 3 Sodium [cytosol] + phosphate [cytosol]

294. hydrogenphosphate diffusion extracellular to periplasm (PItex)
   phosphate [extracellular space] <=> phosphate [periplasm]

295. (R)-Pantothenate diffusion extracellular to periplasm (PNTO_Rtex)
   (R)-Pantothenate [extracellular space] <=> (R)-Pantothenate [periplasm]

296. Pantothenate sodium symporter, periplasmatic (PNTOt4pp)
   Sodium [periplasm] + (R)-Pantothenate [periplasm] => Sodium [cytosol] + (R)-Pantothenate [cytosol]

297. Diphosphate export via proton symport, periplasmatic (PPIt2epp)
   H+ [cytosol] + Diphosphate [cytosol] => H+ [periplasm] + Diphosphate [periplasm]

298. Diphosphate diffusion extracellular to periplasm (PPItex)
   Diphosphate [extracellular space] <=> Diphosphate [periplasm]

299. Phenylpropanoate diffusion extracellular to periplasm (PPPNtex)
   Phenylpropanoate [extracellular space] <=> Phenylpropanoate [periplasm]

300. 3-phenylpropionate transport via proton symport, reversible, periplasmatic (PPPNt2rpp)
   H+ [periplasm] + Phenylpropanoate [periplasm] <=> H+ [cytosol] + Phenylpropanoate [cytosol]

301. L-proline diffusion extracellular to periplasm (PRO_Ltex)
   L-proline [extracellular space] <=> L-proline [periplasm]

302. Transport of Proline via Pat4, periplasmatic (PROPAT4tepp)
   L-proline [periplasm] <=> L-proline [cytosol]

303. L-proline transport via ABC system, periplasmatic (PROabcpp)
   ATP [cytosol] + H2O [cytosol] + L-proline [periplasm] => ADP [cytosol] + H+ [cytosol] + phosphate [cytosol] + L-proline [cytosol]

304. L proline transport in via proton symport, periplasmatic (PROt2pp)
   H+ [periplasm] + L-proline [periplasm] => H+ [cytosol] + L-proline [cytosol]

305. Na+/Proline-L Symporter, periplasmatic (PROt4pp)
   Sodium [periplasm] + L-proline [periplasm] => Sodium [cytosol] + L-proline [cytosol]

306. Putrescine diffusion extracellular to periplasm (PTRCtex)
   Putrescine [extracellular space] <=> Putrescine [periplasm]

307. Putrescine-ABC transport, periplasmatic (PTRCabcpp), EC 3.6.3.31
   ATP [cytosol] + H2O [cytosol] + Putrescine [periplasm] => ADP [cytosol] + H+ [cytosol] + phosphate [cytosol] + Putrescine [cytosol]

308. D-ribose diffusion extracellular to periplasm (RIB_Dtex)
   D-ribose [extracellular space] <=> D-ribose [periplasm]

309. D-ribose transport via ABC system, periplasmatic (RIBabcpp), EC 3.6.3.17
   ATP [cytosol] + H2O [cytosol] + D-ribose [periplasm] => ADP [cytosol] + H+ [cytosol] + phosphate [cytosol] + D-ribose [cytosol]

310. D-ribose transport out via ABC system, periplasmatic (RIBABCtepp)
   ATP [cytosol] + H2O [cytosol] + D-ribose [cytosol] => ADP [cytosol] + H+ [cytosol] + phosphate [cytosol] + D-ribose [periplasm]

311. Salicin diffusion extracellular to periplasm (SALCNtex)
   Salicin [extracellular space] <=> Salicin [periplasm]

312. salicin transport via PEP:Pyr PTS, periplasmatic (SALCptspp)
   Phosphoenolpyruvate [cytosol] + Salicin [periplasm] => Pyruvate [cytosol] + Salicin 6-phosphate [cytosol]

313. D-glucitol diffusion extracellular to periplasm (SBT_Dtex)
   D-glucitol [extracellular space] <=> D-glucitol [periplasm]

314. D sorbitol transport via PEPPyr PTS, periplasmatic (SBTptspp)
   Phosphoenolpyruvate [cytosol] + D-glucitol [periplasm] => Pyruvate [cytosol] + D-Sorbitol 6-phosphate [cytosol]

315. D-serine diffusion extracellular to periplasm (SER_Dtex)
   D-serine [extracellular space] <=> D-serine [periplasm]

316. d_Serine transport via proton symport, periplasmatic (DSERt2rpp)
   H+ [periplasm] + D-serine [periplasm] <=> H+ [cytosol] + D-serine [cytosol]

317. L-serine diffusion extracellular to periplasm (SER_Ltex)
   L-serine [extracellular space] <=> L-serine [periplasm]

318. L-serine reversible transport via proton symport, periplasmatic (SERt2rpp)
   H+ [periplasm] + L-serine [periplasm] <=> H+ [cytosol] + L-serine [cytosol]

319. Siroheme diffusion extracellular to periplasm (SHEMEtex)
   Siroheme [extracellular space] <=> Siroheme [periplasm]

320. Siroheme transport via ABC system, periplasmatic (SHEMEabcpp)
   ATP [cytosol] + H2O [cytosol] + Siroheme [periplasm] => ADP [cytosol] + H+ [cytosol] + phosphate [cytosol] + Siroheme [cytosol]

321. sulfate diffusion extracellular to periplasm (SO4tex)
   sulfate [extracellular space] <=> sulfate [periplasm]

322. sulfate transport in via proton symport, periplasmatic (SO4t2pp)
   H+ [periplasm] + sulfate [periplasm] <=> H+ [cytosol] + sulfate [cytosol]

323. sulfate transport via ABC system, periplasmatic (SULabcpp), EC 3.6.3.25
   ATP [cytosol] + H2O [cytosol] + sulfate [periplasm] => ADP [cytosol] + H+ [cytosol] + phosphate [cytosol] + sulfate [cytosol]

324. Spermidine diffusion extracellular to periplasm (SPMDtex)
   Spermidine [extracellular space] <=> Spermidine [periplasm]

325. spermidine transport via ABC system, periplasmatic (SPMDabcpp), EC 3.6.3.31
   ATP [cytosol] + H2O [cytosol] + Spermidine [periplasm] => ADP [cytosol] + H+ [cytosol] + phosphate [cytosol] + Spermidine [cytosol]

326. Sucrose diffusion extracellular to periplasm (SUCRtex)
   Sucrose [extracellular space] <=> Sucrose [periplasm]

327. sucrose transport via PEP:Pyr PTS, periplasmatic (SUCptspp)
   Phosphoenolpyruvate [cytosol] + Sucrose [periplasm] => Pyruvate [cytosol] + Sucrose 6-phosphate [cytosol]

328. sulfoacetate diffusion extracellular to periplasm (SULFACtex)
   sulfoacetate [extracellular space] <=> sulfoacetate [periplasm]

329. sulfoacetate transport via ABC system, periplasmatic (SULFACabcpp)
   ATP [cytosol] + H2O [cytosol] + sulfoacetate [periplasm] => ADP [cytosol] + H+ [cytosol] + phosphate [cytosol] + sulfoacetate [cytosol]

330. Taurine diffusion extracellular to periplasm (TAURtex)
   Taurine [extracellular space] <=> Taurine [periplasm]

331. taurine transport via ABC system, periplasmatic (TAURabcpp), EC 3.6.3.36
   ATP [cytosol] + H2O [cytosol] + Taurine [periplasm] => ADP [cytosol] + H+ [cytosol] + phosphate [cytosol] + Taurine [cytosol]

332. Thiamin diffusion extracellular to periplasm (THMtex)
   Thiamin [extracellular space] <=> Thiamin [periplasm]

333. thiamine transport via ABC system, periplasmatic (THMabcpp)
   ATP [cytosol] + H2O [cytosol] + Thiamin [periplasm] => ADP [cytosol] + H+ [cytosol] + phosphate [cytosol] + Thiamin [cytosol]

334. Thiamine Transport in via Proton Antiport, periplasmatic (THMt3pp)
   H+ [cytosol] + Thiamin [periplasm] <=> H+ [periplasm] + Thiamin [cytosol]

335. Thymidine diffusion extracellular to periplasm (THYMDtex)
   Thymidine [extracellular space] <=> Thymidine [periplasm]

336. Thymidine Transport in via Proton Symport Reversible, periplasmatic (THMDt2rpp)
   H+ [periplasm] + Thymidine [periplasm] <=> H+ [cytosol] + Thymidine [cytosol]

337. Trimethylamine N-oxide diffusion extracellular to periplasm (TMAOtex)
   Trimethylamine N-oxide [extracellular space] <=> Trimethylamine N-oxide [periplasm]

338. trimethylamine diffusion extracellular to periplasm (TMAtex)
   trimethylamine [extracellular space] <=> trimethylamine [periplasm]

339. Trehalose diffusion extracellular to periplasm (TREtex)
   Trehalose [extracellular space] <=> Trehalose [periplasm]

340. trehalose transport via PEP:Pyr PTS, periplasmatic (TREptspp), EC 2.7.1.69
   Phosphoenolpyruvate [cytosol] + Trehalose [periplasm] => Pyruvate [cytosol] + alpha,alpha-Trehalose 6-phosphate [cytosol]

341. L-tryptophan diffusion extracellular to periplasm (TRP_Ltex)
   L-tryptophan [extracellular space] <=> L-tryptophan [periplasm]

342. L-tryptophan reversible transport via proton symport, periplasmatic (TRPt2rpp)
   H+ [periplasm] + L-tryptophan [periplasm] <=> H+ [cytosol] + L-tryptophan [cytosol]

343. thiosulfate(2-) diffusion extracellular to periplasm (TSULtex)
   thiosulfate(2-) [extracellular space] <=> thiosulfate(2-) [periplasm]

344. thiosulfate transport via ABC system, periplasmatic (TSULabcpp), EC 3.6.3.25
   ATP [cytosol] + H2O [cytosol] + thiosulfate(2-) [periplasm] => ADP [cytosol] + H+ [cytosol] + phosphate [cytosol] + thiosulfate(2-) [cytosol]

345. tetradecanoate (n-C14:0) diffusion extracellular to periplasm (TTDCAtex)
   tetradecanoate (n-C14:0) [extracellular space] <=> tetradecanoate (n-C14:0) [periplasm]

346. Tetradecanoate transport via proton symport, periplasmatic (TTDCAt2pp)
   H+ [periplasm] + tetradecanoate (n-C14:0) [periplasm] => H+ [cytosol] + tetradecanoate (n-C14:0) [cytosol]

347. L-tyrosine diffusion extracellular to periplasm (TYR_Ltex)
   L-tyrosine [extracellular space] <=> L-tyrosine [periplasm]

348. L-tyrosine reversible transport via proton symport, periplasmatic (TYRt2rpp)
   H+ [periplasm] + L-tyrosine [periplasm] <=> H+ [cytosol] + L-tyrosine [cytosol]

349. uracil diffusion extracellular to periplasm (URAtex)
   uracil [extracellular space] <=> uracil [periplasm]

350. uracil transport in via proton symport, periplasmatic (URAt2pp)
   H+ [periplasm] + uracil [periplasm] => H+ [cytosol] + uracil [cytosol]

351. Uridine diffusion extracellular to periplasm (URItex)
   Uridine [extracellular space] <=> Uridine [periplasm]

352. Uridine Transport in via Proton Symport Reversible, periplasmatic (URIt2rpp)
   H+ [periplasm] + Uridine [periplasm] <=> H+ [cytosol] + Uridine [cytosol]

353. L-valine diffusion extracellular to periplasm (VAL_Ltex)
   L-valine [extracellular space] <=> L-valine [periplasm]

354. L-valine transport via ABC system, periplasmatic (VALabcpp)
   ATP [cytosol] + H2O [cytosol] + L-valine [periplasm] => ADP [cytosol] + H+ [cytosol] + phosphate [cytosol] + L-valine [cytosol]

355. L-valine reversible transport via proton symport, periplasmatic (VALt2rpp)
   H+ [periplasm] + L-valine [periplasm] <=> H+ [cytosol] + L-valine [cytosol]

356. Xanthine diffusion extracellular to periplasm (XANtex)
   Xanthine [extracellular space] <=> Xanthine [periplasm]

357. xanthine transport in via proton symport, periplasmatic (XANt2pp)
   H+ [periplasm] + Xanthine [periplasm] => H+ [cytosol] + Xanthine [cytosol]

358. aldehydo-D-xylose diffusion extracellular to periplasm (XYL_Dtex)
   aldehydo-D-xylose [extracellular space] <=> aldehydo-D-xylose [periplasm]

359. D-xylose transport via ABC system, periplasmatic (XYLabcpp)
   ATP [cytosol] + H2O [cytosol] + aldehydo-D-xylose [periplasm] => ADP [cytosol] + H+ [cytosol] + phosphate [cytosol] + aldehydo-D-xylose [cytosol]

360. D-Xylose Reversible Transport, periplasmatic (XYLtpp)
   aldehydo-D-xylose [periplasm] <=> aldehydo-D-xylose [cytosol]